One subsystem of AGORA2 Lactococcus lactis subsp lactis CV56, a genome-scale metabolic model of Lactococcus lactis subsp lactis CV56, version 2.01: 15 reactions and 12 genes.
Reactions are grouped by the subsystem they have in other AGORA2 strains.

- Maltose + maltotriose => D-glucose + Maltotetraose in the cytoplasm. Amylomaltase (maltotriose) (EC 2.4.1.25), encoded by CVCAS_RS03440. MetaNetX MNXR94163.
- H2O + alpha-Methyl-D-glucoside <=> D-glucose + methanol in the cytoplasm. beta-glucosidase (methyl-alpha-D-glucoside) (EC 3.2.1.21), encoded by CVCAS_RS00870 or CVCAS_RS07125 or CVCAS_RS06975. MetaNetX MNXR94312.
- H2O + beta-Methylglucoside <=> D-glucose + methanol in the cytoplasm. beta-glucosidase (EC 3.2.1.21), encoded by CVCAS_RS07125 or CVCAS_RS00870 or CVCAS_RS06975. MetaNetX MNXR94313.
- Maltose + phosphate <=> beta D-Glucose 1-phosphate + D-glucose in the cytoplasm. Maltose phosphorylase (EC 2.4.1.8), encoded by CVCAS_RS08070 and CVCAS_RS08070. MetaNetX MNXR93724.
- phosphate + Trehalose <=> beta D-Glucose 1-phosphate + D-glucose in the cytoplasm. alpha,alpha-Trehalose:orthophosphate beta-D-glucosyltransferase (EC 2.4.1.64), encoded by CVCAS_RS08070 and CVCAS_RS08070. MetaNetX MNXR93767.
- Maltose + Maltotetraose => D-glucose + maltopentaose in the cytoplasm. Amylomaltase (maltotetraose) (EC 2.4.1.25), encoded by CVCAS_RS03440. MetaNetX MNXR94164.
- Maltose + maltopentaose => D-glucose + Maltohexaose in the cytoplasm. Amylomaltase (maltopentaose) (EC 2.4.1.25), encoded by CVCAS_RS03440. MetaNetX MNXR94165.
- Maltose + Maltohexaose => D-glucose + maltoheptaose in the cytoplasm. Amylomaltase (maltohexaose) (EC 2.4.1.25), encoded by CVCAS_RS03440. MetaNetX MNXR94166.
- cellobiose + H2O => 2 D-glucose in the cytoplasm. 1,4-beta-D-Glucan glucohydrolase (EC 3.2.1.21), encoded by CVCAS_RS07125 or CVCAS_RS00870 or CVCAS_RS06975. MetaNetX MNXR6106.
- ADP alpha-D-glucoside(2-) => ADP + Glycogen + H+ in the cytoplasm. glycogen synthase (ADPGlc) (EC 2.4.1.21), encoded by CVCAS_RS03455. MetaNetX MNXR80378.
- Glycogen + phosphate => D-Glucose 1-phosphate in the cytoplasm. glycogen phosphorylase, encoded by CVCAS_RS03460. MetaNetX MNXR93939.
- phosphate + alpha,alpha-Trehalose 6-phosphate <=> D-Glucose 1-phosphate + D-Glucose 6-phosphate in the cytoplasm. trehalose 6-phosphate:phosphate b-D-glucosyltransferase (EC 2.4.1.216), encoded by CVCAS_RS02150. MetaNetX MNXR70913.
- H2O + Maltose => 2 D-glucose in the cytoplasm. Alpha-Glucosidase (EC 3.2.1.20), encoded by CVCAS_RS08075 or CVCAS_RS03615 or CVCAS_RS03620. KEGG R00028; MetaNetX MNXR101350.
- H2O + Maltose 6-phosphate => D-Glucose 6-phosphate + D-glucose in the cytoplasm. maltose-6-phosphate hydrolase (EC 3.2.1.122), no gene assigned. MetaNetX MNXR93691.
- Acetyl-CoA + Maltose <=> Acetyl-maltose + CoA in the cytoplasm. maltose O-acetyltransferase (EC 2.3.1.79), encoded by CVCAS_RS08085. MetaNetX MNXR3392.

Subsystem: Starch and sucrose metabolism